# O-Antigen repeat unit biosynthesis - Mannheimia haemolytica D153
KEGG pathway mhae00542
Organism: Mannheimia haemolytica D153 (Prokaryotes > Bacteria > other Gammaproteobacteria > Mannheimia)
Projected from a reference pathway through KEGG orthologs, so not all of it need apply to this organism.
Class: Metabolism > Glycan biosynthesis and metabolism

[Genes]
  F382_09215: UDP-phosphate alpha-N-acetylglucosaminyl 1-phosphate transferase [K02851; EC 2.7.8.33, 2.7.8.35]
